S-Adenosyl-L-Methionine Biosynthesis (SMP0448166)

Organism: Aeromonas veronii B565
Category: Metabolite Pathway / Metabolic
Propagated by homology from SMP0000857

Summary:
S-adenosyl-L-methionine biosynthesis(SAM) is synthesized in the cytosol of the cell from L-methionine and ATP. This reaction is catalyzed by methionine adenosyltransferase. L methione is taken up from the environment through a complex reaction coupled transport and then proceeds too synthesize the s adenosylmethionine through a adenosylmethionine synthase. S-adenosylmethionine then interacts with a hydrogen ion through an adenosylmethionine decarboxylase resulting in a carbon dioxide and a S-adenosyl 3-methioninamine. This compound interacts with a putrescine through a spermidine synthase resulting in a spermidine, a hydrogen ion and a S-methyl-5'-thioadenosine. The latter compound is degraded by interacting with a water molecule through a 5' methylthioadenosine nucleosidase resulting in an adenine and a S-methylthioribose which is then release into the environment